Reactions with no subsystem in Staphylococcus aureus ST228 15532
Subsystem of AGORA2 Staphylococcus aureus ST228 15532, a genome-scale metabolic model of Staphylococcus aureus ST228 15532, version 2.01. It holds 13 reactions and 19 genes.

1. ATP synthase (four protons for one ATP), EC 3.6.3.14
   ADP [cytosol] + 4 H+ [extracellular space] + phosphate [cytosol] → ATP [cytosol] + H2O [cytosol] + 3 H+ [cytosol]
   Genes: Staphylococcus_aureus_ST228_15532__.RAST.CDS.1946 and unknown genes and Staphylococcus_aureus_ST228_15532__.RAST.CDS.1948 and Staphylococcus_aureus_ST228_15532__.RAST.CDS.1950 and unknown gene and Staphylococcus_aureus_ST228_15532__.RAST.CDS.1949 and Staphylococcus_aureus_ST228_15532__.RAST.CDS.1947

2. cytochrome oxidase bd (ubiquinol-8: 2 protons), EC 1.10.3.14
   2 H+ [cytosol] + 0.5 O2 [cytosol] + Ubiquinol-8 [cytosol] → H2O [cytosol] + 2 H+ [extracellular space] + Ubiquinone-8 [cytosol]
   Genes: 1075078.3.945.peg or 1075078.3.946.peg

3. hydrogenase (ubiquinone-8: 2 protons), EC 1.12.99.6
   Hydrogen [cytosol] + 2 H+ [cytosol] + Ubiquinone-8 [cytosol] → 2 H+ [extracellular space] + Ubiquinol-8 [cytosol]
   Genes: Staphylococcus_aureus_ST228_15532__.RAST.CDS.952 and unknown genes

4. NADH dehydrogenase (ubiquinone-8 ), EC 1.6.5.3
   H+ + NADH + Ubiquinone-8 → NAD+ + Ubiquinol-8  (cytosol)
   Genes: (Staphylococcus_aureus_ST228_15532__.RAST.CDS.808 or Staphylococcus_aureus_ST228_15532__.RAST.CDS.805) or Staphylococcus_aureus_ST228_15532__.RAST.CDS.401

5. Nitrate reductase (Ubiquinol-8), EC 1.7.99.4
   2 H+ [cytosol] + Nitrate [cytosol] + Ubiquinol-8 [cytosol] → H2O [cytosol] + 2 H+ [extracellular space] + Nitrite [cytosol] + Ubiquinone-8 [cytosol]
   Genes: 1075078.3.2230_3.peg or 1075078.3.2231_4.peg or 1075078.3.2232_2.peg or 1075078.3.2233_1.peg

6. Cytochrome oxidase, proton pump (Menaquinol), EC 1.10.3.12
   4 H+ [cytosol] + Menaquinol 8 [cytosol] + 0.5 O2 [cytosol] → H2O [cytosol] + 4 H+ [extracellular space] + Menaquinone 8 [cytosol]
   Genes: 1075078.3.917_10.peg or 1075078.3.918_9.peg or 1075078.3.919_11.peg or 1075078.3.920_12.peg

7. NADH dehydrogenase (menaquinone-8 & 0 protons), EC 1.6.5.3
   H+ + Menaquinone 8 + NADH → Menaquinol 8 + NAD+  (cytosol)
   Genes: (Staphylococcus_aureus_ST228_15532__.RAST.CDS.805 or Staphylococcus_aureus_ST228_15532__.RAST.CDS.808) or Staphylococcus_aureus_ST228_15532__.RAST.CDS.401

8. cytochrome oxidase bd (menaquinol-8: 2 protons), EC 1.10.3.12
   2 H+ [cytosol] + Menaquinol 8 [cytosol] + 0.5 O2 [cytosol] → H2O [cytosol] + 2 H+ [extracellular space] + Menaquinone 8 [cytosol]
   Genes: 1075078.3.945.peg or 1075078.3.946.peg

9. bio1
   0.0030965 10-Formyltetrahydrofolate + 0.0030965 2-Demethylmenaquinone 8 + 0.0030965 5-Methyltetrahydrofolate + 0.0030965 acyl carrier protein + 0.025011 Peptidoglycan polymer (n subunits) + 0.0030965 Adenosylcobalamin + 0.42793 L-alanine + 0.0030965 S-Adenosyl-L-methionine + 0.2467 L-arginine + 0.20083 L-asparagine + 0.20083 L-aspartate + 40.1102 ATP + 0.0030965 calcium(2+) + 0.0030965 Chloride + 0.010648 cardiolipin (tetraoctadecanoyl, n-C18:0) + 0.010648 cardiolipin (14-methyl-hexadecanoyl, anteiso-C17) + 0.010648 cardiolipin (15-methyl-hexadecanoyl, iso-C17) + 0.0030965 CoA + 0.0030965 Co2+ + 0.084104 CTP + 0.0030965 Cu2+ + 0.076147 L-cysteine + 0.021521 dATP + 0.010526 dCTP + 0.010526 dGTP + DNA replication + 0.021521 dTTP + 0.0030965 FAD + 0.0030965 Fe2+ + 0.0030965 Fe3+ + 0.21909 L-glutamine + 0.21909 L-glutamate + 0.50987 Glycine + 0.001806 glycerol teichoic acid (n=45), linked, unsubstituted + 0.001806 glycerol teichoic acid (n=45), linked, D-ala substituted + 0.001806 glycerol teichoic acid (n=45), linked, glucose substituted + 0.0030965 Reduced glutathione + 0.13541 GTP + 35.5403 H2O + 0.079264 L-histidine + 0.2418 L-isoleucine + 0.0030965 potassium + 0.37539 L-leucine + 0.28544 L-lysine + 0.1278 L-methionine + 0.0030965 magnesium + 0.0030965 Mn2+ + 0.0030965 Menaquinone 8 + 0.0030965 NAD+ + 0.0030965 NADP+ + 0.010648 phosphatidylethanolamine (dioctadecanoyl, n-C18:0) + 0.010648 Phosphatidylethanolamine (14-methyl-hexadecanoyl, anteiso-C17) + 0.010648 Phosphatidylethanolamine (15-methyl-hexadecanoyl, iso-C17) + 0.010648 Phosphatidylglycerol (dioctadecanoyl, n-C18:0) + 0.010648 Phosphatidylglycerol (14-methyl-hexadecanoyl, anteiso-C17) + 0.010648 Phosphatidylglycerol (15-methyl-hexadecanoyl, iso-C17) + 0.15452 L-phenylalanine + 0.0030965 Protoheme + 0.18435 L-proline + Protein biosynthesis + 0.0030965 Putrescine + 0.0030965 Pyridoxal 5-phosphate + 0.0030965 Ubiquinone-8 + 0.0030965 Riboflavin + RNA transcription + 0.17946 L-serine + 0.0030965 Siroheme + 0.0030965 sulfate + 0.0030965 Spermidine + 0.001885 minor teichoic acid (acetylgalactosamine glucose phosphate, n=30) + 0.001806 teichuronic acid (GlcA + GalNac, 45 repeating unit) + 0.0030965 5,6,7,8-Tetrahydrofolate + 0.0030965 Thiamine diphosphate + 0.21107 L-threonine + 0.047202 L-tryptophan + 0.12068 L-tyrosine + 0.025011 Undecaprenyl diphosphate + 0.001806 UDP-D-glucuronate + 0.090832 UTP + 0.35223 L-valine + 0.0030965 Zinc → 0.025011 Peptidoglycan polymer (n-1 subunits) + 40 ADP + 0.0030965 apoprotein + Produced biomass + 0.0030965 Cobinamide + 0.0030965 5,6-Dimethylbenzimidazole + 40 H+ + 39.9969 phosphate + 0.48461 Diphosphate  (cytosol)

10. Nitrate reductase (Menaquinol-8), EC 1.7.99.4
   2 H+ [cytosol] + Menaquinol 8 [cytosol] + Nitrate [cytosol] → H2O [cytosol] + 2 H+ [extracellular space] + Menaquinone 8 [cytosol] + Nitrite [cytosol]
   Genes: 1075078.3.2230_3.peg or 1075078.3.2231_4.peg or 1075078.3.2232_2.peg or 1075078.3.2233_1.peg

11. Trimethylamine N-oxide reductase (menaquinol 8), EC 1.6.6.9
   H+ + Menaquinol 8 + Trimethylamine N-oxide → H2O + Menaquinone 8 + trimethylamine  (cytosol)

12. NADH dehydrogenase (demethylmenaquinone-8 & 0 protons), EC 1.6.5.3
   2-Demethylmenaquinone 8 + H+ + NADH → 2-Demethylmenaquinol 8 + NAD+  (cytosol)
   Genes: (Staphylococcus_aureus_ST228_15532__.RAST.CDS.808 or Staphylococcus_aureus_ST228_15532__.RAST.CDS.805) or Staphylococcus_aureus_ST228_15532__.RAST.CDS.401

13. Trimethylamine N-oxide reductase (demethylmenaquinol 8), EC 1.6.6.9
   2-Demethylmenaquinol 8 + H+ + Trimethylamine N-oxide → 2-Demethylmenaquinone 8 + H2O + trimethylamine  (cytosol)

Genes: Staphylococcus_aureus_ST228_15532__.RAST.CDS.1946, Staphylococcus_aureus_ST228_15532__.RAST.CDS.1948, Staphylococcus_aureus_ST228_15532__.RAST.CDS.1950, Staphylococcus_aureus_ST228_15532__.RAST.CDS.1949, Staphylococcus_aureus_ST228_15532__.RAST.CDS.1947, 1075078.3.917_10.peg, 1075078.3.918_9.peg, 1075078.3.919_11.peg, 1075078.3.920_12.peg, 1075078.3.945.peg, 1075078.3.946.peg, Staphylococcus_aureus_ST228_15532__.RAST.CDS.952, Staphylococcus_aureus_ST228_15532__.RAST.CDS.805, Staphylococcus_aureus_ST228_15532__.RAST.CDS.808, Staphylococcus_aureus_ST228_15532__.RAST.CDS.401, 1075078.3.2230_3.peg, 1075078.3.2231_4.peg, 1075078.3.2232_2.peg, 1075078.3.2233_1.peg